A KEGG organism pathway
Organism: Listeria monocytogenes Finland 1998 (Prokaryotes > Bacteria > Bacilli > Listeria)
Derived from the reference map by orthology, which does not show that the pathway is active here.

[Reaction sequence 1]
(1) Acetyl-[acyl-carrier protein] + Malonyl-[acyl-carrier protein] => Acetoacetyl-[acp]. Acetyl-[acyl-carrier protein] + Malonyl-[acyl-carrier protein] <=> Acetoacetyl-[acp] + CO2 + Acyl-carrier protein (R04355, EC 2.3.1.179). Catalysed by 3-oxoacyl-[acyl-carrier-protein] synthase II: LMLG_0856.
(2) Acetoacetyl-[acp] => (3R)-3-Hydroxybutanoyl-[acyl-carrier protein]. (3R)-3-Hydroxybutanoyl-[acyl-carrier protein] + NADP+ <=> Acetoacetyl-[acp] + NADPH + H+ (R04533, EC 1.1.1.100). Catalysed by 3-oxoacyl-[acyl-carrier protein] reductase: LMLG_1731, LMLG_2050, LMLG_3025.
(3) (3R)-3-Hydroxybutanoyl-[acyl-carrier protein] => But-2-enoyl-[acyl-carrier protein]. (3R)-3-Hydroxybutanoyl-[acyl-carrier protein] <=> But-2-enoyl-[acyl-carrier protein] + H2O (R04428, EC 4.2.1.59). Catalysed by 3-hydroxyacyl-[acyl-carrier-protein] dehydratase: LMLG_1877.
(4) But-2-enoyl-[acyl-carrier protein] => Butyryl-[acp]. Butyryl-[acp] + NAD+ <=> But-2-enoyl-[acyl-carrier protein] + NADH + H+ (R04429, EC 1.3.1.9). Catalysed by enoyl-[acyl-carrier protein] reductase I: LMLG_2712; enoyl-[acyl-carrier protein] reductase II: LMLG_1658. Alternatively: Butyryl-[acp] + NADP+ <=> But-2-enoyl-[acyl-carrier protein] + NADPH + H+ (R04430, EC 1.3.1.10, 1.3.1.104). Catalysed by enoyl-[acyl-carrier protein] reductase I: LMLG_2712; enoyl-[acyl-carrier protein] reductase III: LMLG_1553.
(5) Butyryl-[acp] + Malonyl-[acyl-carrier protein] => 3-Oxohexanoyl-[acp]. Butyryl-[acp] + Malonyl-[acyl-carrier protein] <=> 3-Oxohexanoyl-[acp] + CO2 + Acyl-carrier protein (R04952, EC 2.3.1.179). Catalysed by 3-oxoacyl-[acyl-carrier-protein] synthase II: LMLG_0856.
(6) 3-Oxohexanoyl-[acp] => (3R)-3-Hydroxyhexanoyl-[acyl-carrier protein]. (3R)-3-Hydroxyhexanoyl-[acyl-carrier protein] + NADP+ <=> 3-Oxohexanoyl-[acp] + NADPH + H+ (R04953, EC 1.1.1.100). Catalysed by 3-oxoacyl-[acyl-carrier protein] reductase: LMLG_1731, LMLG_2050, LMLG_3025.
(7) (3R)-3-Hydroxyhexanoyl-[acyl-carrier protein] => trans-Hex-2-enoyl-[acp]. (3R)-3-Hydroxyhexanoyl-[acyl-carrier protein] <=> trans-Hex-2-enoyl-[acp] + H2O (R04954, EC 4.2.1.59). Catalysed by 3-hydroxyacyl-[acyl-carrier-protein] dehydratase: LMLG_1877.
(8) trans-Hex-2-enoyl-[acp] => Hexanoyl-[acp]. Hexanoyl-[acp] + NAD+ <=> trans-Hex-2-enoyl-[acp] + NADH + H+ (R04955, EC 1.3.1.9). Catalysed by enoyl-[acyl-carrier protein] reductase I: LMLG_2712; enoyl-[acyl-carrier protein] reductase II: LMLG_1658. Alternatively: Hexanoyl-[acp] + NADP+ <=> trans-Hex-2-enoyl-[acp] + NADPH + H+ (R04956, EC 1.3.1.10, 1.3.1.104). Catalysed by enoyl-[acyl-carrier protein] reductase I: LMLG_2712; enoyl-[acyl-carrier protein] reductase III: LMLG_1553.
(9) Hexanoyl-[acp] + Malonyl-[acyl-carrier protein] => 3-Oxooctanoyl-[acp]. Hexanoyl-[acp] + Malonyl-[acyl-carrier protein] <=> 3-Oxooctanoyl-[acp] + CO2 + Acyl-carrier protein (R04957, EC 2.3.1.179). Catalysed by 3-oxoacyl-[acyl-carrier-protein] synthase II: LMLG_0856.
(10) 3-Oxooctanoyl-[acp] => (3R)-3-Hydroxyoctanoyl-[acyl-carrier protein]. (3R)-3-Hydroxyoctanoyl-[acyl-carrier protein] + NADP+ <=> 3-Oxooctanoyl-[acp] + NADPH + H+ (R04536, EC 1.1.1.100). Catalysed by 3-oxoacyl-[acyl-carrier protein] reductase: LMLG_1731, LMLG_2050, LMLG_3025.
(11) (3R)-3-Hydroxyoctanoyl-[acyl-carrier protein] => trans-Oct-2-enoyl-[acp]. (3R)-3-Hydroxyoctanoyl-[acyl-carrier protein] <=> trans-Oct-2-enoyl-[acp] + H2O (R04537, EC 4.2.1.59). Catalysed by 3-hydroxyacyl-[acyl-carrier-protein] dehydratase: LMLG_1877.
(12) trans-Oct-2-enoyl-[acp] => Octanoyl-[acp]. Octanoyl-[acp] + NAD+ <=> trans-Oct-2-enoyl-[acp] + NADH + H+ (R04958, EC 1.3.1.9). Catalysed by enoyl-[acyl-carrier protein] reductase I: LMLG_2712; enoyl-[acyl-carrier protein] reductase II: LMLG_1658. Alternatively: Octanoyl-[acp] + NADP+ <=> trans-Oct-2-enoyl-[acp] + NADPH + H+ (R04959, EC 1.3.1.10, 1.3.1.104). Catalysed by enoyl-[acyl-carrier protein] reductase I: LMLG_2712; enoyl-[acyl-carrier protein] reductase III: LMLG_1553.
(13) Octanoyl-[acp] + Malonyl-[acyl-carrier protein] => 3-Oxodecanoyl-[acp]. Octanoyl-[acp] + Malonyl-[acyl-carrier protein] <=> 3-Oxodecanoyl-[acp] + CO2 + Acyl-carrier protein (R04960, EC 2.3.1.179). Catalysed by 3-oxoacyl-[acyl-carrier-protein] synthase II: LMLG_0856.
(14) 3-Oxodecanoyl-[acp] => (3R)-3-Hydroxydecanoyl-[acyl-carrier protein]. (3R)-3-Hydroxydecanoyl-[acyl-carrier protein] + NADP+ <=> 3-Oxodecanoyl-[acp] + NADPH (R04534, EC 1.1.1.100). Catalysed by 3-oxoacyl-[acyl-carrier protein] reductase: LMLG_1731, LMLG_2050, LMLG_3025.
(15) (3R)-3-Hydroxydecanoyl-[acyl-carrier protein] => trans-Dec-2-enoyl-[acp]. (3R)-3-Hydroxydecanoyl-[acyl-carrier protein] <=> trans-Dec-2-enoyl-[acp] + H2O (R04535, EC 4.2.1.59). Catalysed by 3-hydroxyacyl-[acyl-carrier-protein] dehydratase: LMLG_1877.
(16) trans-Dec-2-enoyl-[acp] => Decanoyl-[acp]. Decanoyl-[acp] + NAD+ <=> trans-Dec-2-enoyl-[acp] + NADH + H+ (R04961, EC 1.3.1.9). Catalysed by enoyl-[acyl-carrier protein] reductase I: LMLG_2712; enoyl-[acyl-carrier protein] reductase II: LMLG_1658. Alternatively: Decanoyl-[acp] + NADP+ <=> trans-Dec-2-enoyl-[acp] + NADPH + H+ (R04962, EC 1.3.1.10, 1.3.1.104). Catalysed by enoyl-[acyl-carrier protein] reductase I: LMLG_2712; enoyl-[acyl-carrier protein] reductase III: LMLG_1553.
(17) Decanoyl-[acp] + Malonyl-[acyl-carrier protein] => 3-Oxododecanoyl-[acp]. Decanoyl-[acp] + Malonyl-[acyl-carrier protein] <=> 3-Oxododecanoyl-[acp] + CO2 + Acyl-carrier protein (R04963, EC 2.3.1.179). Catalysed by 3-oxoacyl-[acyl-carrier-protein] synthase II: LMLG_0856.
(18) 3-Oxododecanoyl-[acp] => (3R)-3-Hydroxydodecanoyl-[acyl-carrier protein]. (3R)-3-Hydroxydodecanoyl-[acyl-carrier protein] + NADP+ <=> 3-Oxododecanoyl-[acp] + NADPH + H+ (R04964, EC 1.1.1.100). Catalysed by 3-oxoacyl-[acyl-carrier protein] reductase: LMLG_1731, LMLG_2050, LMLG_3025.
(19) (3R)-3-Hydroxydodecanoyl-[acyl-carrier protein] => trans-Dodec-2-enoyl-[acp]. (3R)-3-Hydroxydodecanoyl-[acyl-carrier protein] <=> trans-Dodec-2-enoyl-[acp] + H2O (R04965, EC 4.2.1.59). Catalysed by 3-hydroxyacyl-[acyl-carrier-protein] dehydratase: LMLG_1877.
(20) trans-Dodec-2-enoyl-[acp] => Dodecanoyl-[acyl-carrier protein]. Dodecanoyl-[acyl-carrier protein] + NAD+ <=> trans-Dodec-2-enoyl-[acp] + NADH + H+ (R04724, EC 1.3.1.9). Catalysed by enoyl-[acyl-carrier protein] reductase I: LMLG_2712; enoyl-[acyl-carrier protein] reductase II: LMLG_1658. Alternatively: Dodecanoyl-[acyl-carrier protein] + NADP+ <=> trans-Dodec-2-enoyl-[acp] + NADPH + H+ (R04725, EC 1.3.1.10, 1.3.1.104). Catalysed by enoyl-[acyl-carrier protein] reductase I: LMLG_2712; enoyl-[acyl-carrier protein] reductase III: LMLG_1553.
(21) Dodecanoyl-[acyl-carrier protein] + Malonyl-[acyl-carrier protein] => 3-Oxotetradecanoyl-[acp]. Dodecanoyl-[acyl-carrier protein] + Malonyl-[acyl-carrier protein] <=> 3-Oxotetradecanoyl-[acp] + CO2 + Acyl-carrier protein (R04726, EC 2.3.1.179). Catalysed by 3-oxoacyl-[acyl-carrier-protein] synthase II: LMLG_0856.
(22) 3-Oxotetradecanoyl-[acp] => (3R)-3-Hydroxytetradecanoyl-[acyl-carrier protein]. (3R)-3-Hydroxytetradecanoyl-[acyl-carrier protein] + NADP+ <=> 3-Oxotetradecanoyl-[acp] + NADPH + H+ (R04566, EC 1.1.1.100). Catalysed by 3-oxoacyl-[acyl-carrier protein] reductase: LMLG_1731, LMLG_2050, LMLG_3025.
(23) (3R)-3-Hydroxytetradecanoyl-[acyl-carrier protein] => trans-Tetradec-2-enoyl-[acp]. (3R)-3-Hydroxytetradecanoyl-[acyl-carrier protein] <=> trans-Tetradec-2-enoyl-[acp] + H2O (R04568, EC 4.2.1.59). Catalysed by 3-hydroxyacyl-[acyl-carrier-protein] dehydratase: LMLG_1877.
(24) trans-Tetradec-2-enoyl-[acp] => Tetradecanoyl-[acp]. Tetradecanoyl-[acp] + NAD+ <=> trans-Tetradec-2-enoyl-[acp] + NADH + H+ (R04966, EC 1.3.1.9). Catalysed by enoyl-[acyl-carrier protein] reductase I: LMLG_2712; enoyl-[acyl-carrier protein] reductase II: LMLG_1658. Alternatively: Tetradecanoyl-[acp] + NADP+ <=> trans-Tetradec-2-enoyl-[acp] + NADPH + H+ (R04967, EC 1.3.1.10, 1.3.1.104). Catalysed by enoyl-[acyl-carrier protein] reductase I: LMLG_2712; enoyl-[acyl-carrier protein] reductase III: LMLG_1553.
(25) Tetradecanoyl-[acp] + Malonyl-[acyl-carrier protein] => 3-Oxohexadecanoyl-[acp]. Tetradecanoyl-[acp] + Malonyl-[acyl-carrier protein] <=> 3-Oxohexadecanoyl-[acp] + CO2 + Acyl-carrier protein (R04968, EC 2.3.1.179). Catalysed by 3-oxoacyl-[acyl-carrier-protein] synthase II: LMLG_0856.
(26) 3-Oxohexadecanoyl-[acp] => (3R)-3-Hydroxypalmitoyl-[acyl-carrier protein]. (3R)-3-Hydroxypalmitoyl-[acyl-carrier protein] + NADP+ <=> 3-Oxohexadecanoyl-[acp] + NADPH + H+ (R04543, EC 1.1.1.100). Catalysed by 3-oxoacyl-[acyl-carrier protein] reductase: LMLG_1731, LMLG_2050, LMLG_3025.
(27) (3R)-3-Hydroxypalmitoyl-[acyl-carrier protein] => trans-Hexadec-2-enoyl-[acp]. (3R)-3-Hydroxypalmitoyl-[acyl-carrier protein] <=> trans-Hexadec-2-enoyl-[acp] + H2O (R04544, EC 4.2.1.59). Catalysed by 3-hydroxyacyl-[acyl-carrier-protein] dehydratase: LMLG_1877.
(28) trans-Hexadec-2-enoyl-[acp] => Hexadecanoyl-[acp]. Hexadecanoyl-[acp] + NAD+ <=> trans-Hexadec-2-enoyl-[acp] + NADH + H+ (R04969, EC 1.3.1.9). Catalysed by enoyl-[acyl-carrier protein] reductase I: LMLG_2712; enoyl-[acyl-carrier protein] reductase II: LMLG_1658. Alternatively: Hexadecanoyl-[acp] + NADP+ <=> trans-Hexadec-2-enoyl-[acp] + NADPH + H+ (R04970, EC 1.3.1.10, 1.3.1.104). Catalysed by enoyl-[acyl-carrier protein] reductase I: LMLG_2712; enoyl-[acyl-carrier protein] reductase III: LMLG_1553.

[Reaction sequence 2 (genes listed for only part of it)]
(1) Acetyl-CoA => Malonyl-CoA. ATP + Acetyl-CoA + HCO3- <=> ADP + Orthophosphate + Malonyl-CoA (R00742, EC 6.4.1.2). Catalysed by acetyl-CoA carboxylase, biotin carboxylase subunit: LMLG_1941; acetyl-CoA carboxylase carboxyl transferase subunit alpha: LMLG_1756; acetyl-CoA carboxylase carboxyl transferase subunit beta: LMLG_1755; acetyl-CoA carboxylase biotin carboxyl carrier protein: LMLG_1940.
(2) Malonyl-CoA => Malonyl-[acyl-carrier protein]. Malonyl-CoA + Acyl-carrier protein <=> CoA + Malonyl-[acyl-carrier protein] (R01626, EC 2.3.1.39). Catalysed by [acyl-carrier-protein] S-malonyltransferase: LMLG_2051.
(3) From the substrate of step 1: Acetyl-CoA => Acetyl-[acyl-carrier protein]. Reaction R01624. No gene is listed for this step.
(4) Acetyl-[acyl-carrier protein] + Malonyl-[acyl-carrier protein] => Acetoacetyl-[acp]. Reaction R04355 (LMLG_0856), as in step 1 of reaction sequence 1.
- Alternative to steps 3-4: Acetyl-CoA + Malonyl-[acyl-carrier protein] => Acetoacetyl-[acp]. Acetyl-CoA + Malonyl-[acyl-carrier protein] <=> Acetoacetyl-[acp] + CoA + CO2 (R10707, EC 2.3.1.180). Catalysed by 3-oxoacyl-[acyl-carrier-protein] synthase III: LMLG_0857.

[Further reactions]
- 3-Oxohexanoyl-CoA <=> Butanoyl-CoA + Acetyl-CoA. Acetyl-CoA + Butanoyl-CoA <=> CoA + 3-Oxohexanoyl-CoA (R01177, EC 2.3.1.9). Catalysed by acetyl-CoA C-acetyltransferase: LMLG_1711.
- Acetoacetyl-CoA <=> Acetyl-CoA. 2 Acetyl-CoA <=> CoA + Acetoacetyl-CoA (R00238, EC 2.3.1.9). Catalysed by acetyl-CoA C-acetyltransferase: LMLG_1711.
- Hexadecanoyl-[acp] => 3-Oxostearoyl-[acp]. Hexadecanoyl-[acp] + Malonyl-[acyl-carrier protein] <=> 3-Oxostearoyl-[acp] + Acyl-carrier protein + CO2 (R07762, EC 2.3.1.179). Catalysed by 3-oxoacyl-[acyl-carrier-protein] synthase II: LMLG_0856.
- 3-Oxostearoyl-[acp] => (3R)-3-Hydroxyoctadecanoyl-[acyl-carrier protein]. 3-Oxostearoyl-[acp] + NADPH + H+ <=> (3R)-3-Hydroxyoctadecanoyl-[acyl-carrier protein] + NADP+ (R07763, EC 1.1.1.100). Catalysed by 3-oxoacyl-[acyl-carrier protein] reductase: LMLG_1731, LMLG_2050, LMLG_3025.
- (3R)-3-Hydroxyoctadecanoyl-[acyl-carrier protein] => (2E)-Octadecenoyl-[acp]. (3R)-3-Hydroxyoctadecanoyl-[acyl-carrier protein] <=> (2E)-Octadecenoyl-[acp] + H2O (R07764, EC 2.3.1.-, 4.2.1.-). Catalysed by 3-hydroxyacyl-[acyl-carrier-protein] dehydratase: LMLG_1877.
- (2E)-Octadecenoyl-[acp] => Octadecanoyl-[acyl-carrier protein]. (2E)-Octadecenoyl-[acp] + NADH + H+ <=> Octadecanoyl-[acyl-carrier protein] + NAD+ (R07765, EC 1.3.1.9). Catalysed by enoyl-[acyl-carrier protein] reductase I: LMLG_2712; enoyl-[acyl-carrier protein] reductase II: LMLG_1658.

The pathway described above: Fatty acid metabolism - Listeria monocytogenes Finland 1998
KEGG pathway lms01212
Class: Pathway map

[Modules complete in this genome]
- Fatty acid biosynthesis, initiation (M00082)
- Fatty acid biosynthesis, elongation (M00083)
